Path2Models BMID000000142131: Tyrosine metabolism
Organism: Spirochaeta thermophila (strain ATCC 700085 / DSM 6578 / Z-1203)
5 reactions and 2 genes.
The model assigns no subsystems; reactions are grouped by the KEGG pathway of their KEGG reaction, so a group may be only a fragment of its pathway. Arrows are two-way because the pipeline did not curate directions.

- 2 H(+) + NADH(2-) + succinate(2-) <-> 4-oxobutanoate + H2O + NAD(+) in the intracellular. Succinate-semialdehyde:NAD+ oxidoreductase (EC 1.2.1.16, 1.2.1.24), encoded by Spith_1545.
- 2 H(+) + succinate(2-) + NADPH <-> 4-oxobutanoate + H2O + NADP(+) in the intracellular. Succinate-semialdehyde:NADP+ oxidoreductase (EC 1.2.1.16, 1.2.1.79), encoded by Spith_1545.
- 2-oxoglutarate + L-tyrosine zwitterion <-> 3-(4-hydroxyphenyl)pyruvate + L-glutamate in the intracellular. L-tyrosine:2-oxoglutarate aminotransferase (EC 2.6.1.1, 2.6.1.5, 2.6.1.57, 2.6.1.9), encoded by Spith_1478.
- H(+) + H2O + dioxygen + L-tyrosine zwitterion <-> H(+) + NH4(+) + 3-(4-hydroxyphenyl)pyruvate + hydrogen peroxide in the intracellular. L-Tyrosine:oxygen oxidoreductase (deaminating) (EC 1.4.3.2), encoded by Spith_1478.
- pyruvate + L-tyrosine zwitterion <-> 3-(4-hydroxyphenyl)pyruvate + L-alanine zwitterion in the intracellular. L-tyrosine:pyruvate aminotransferase (EC 2.6.1.58), encoded by Spith_1478.